model_modified (SysBioChalmers/EnzymeConstrained_humanModels): Exchange/demand reactions (part 1 of 3)
Organism: Homo sapiens
737 reactions and 6 genes.

- 26 alanine + 7 arginine + 19 asparagine + 24 aspartate + 1672 ATP + 3 cysteine + 32 glutamate + 18 glutamine + 24 glycine + 1672 H2O + 13 histidine + 20 isoleucine + 51 leucine + 34 lysine + 10 methionine + 27 phenylalanine + 19 proline + 25 serine + 30 threonine + 3 tryptophan + 6 tyrosine + 27 valine => 1254 ADP + 418 AMP + antitrypsin + 1254 Pi + 418 PPi in the cytosol. Serpin Peptidase Inhibitor, Clade A (Alpha-1 Antiproteinase, Antitrypsin), Member 1 Protein Assembly, encoded by SERPINA1. PMID 10049700, 10574970, 11389679, 11557028, 11564694, 12824232, 12930836, 14574404, 16288981, 911815.
- 11 alanine + 9 arginine + asparagine + 8 aspartate + 496 ATP + 2 cysteine + 5 glutamate + 7 glutamine + 6 glycine + 496 H2O + histidine + 4 isoleucine + 20 leucine + 4 lysine + 5 methionine + 3 phenylalanine + 9 proline + 8 serine + 6 threonine + 4 tyrosine + 11 valine => 372 ADP + 124 AMP + apo-[ACP] + 372 Pi + 124 PPi in the cytosol. NADH Dehydrogenase (Ubiquinone) 1, AlphaBeta Subcomplex, 1 Protein Assembly, encoded by NDUFAB1. PMID 10049700, 10574970, 11389679, 11557028, 11564694, 12824232, 12930836, 14574404, 16288981, 911815.
- 3 alanine + arginine + asparagine + 13 aspartate + 348 ATP + cysteine + 9 glutamate + 3 glutamine + 3 glycine + 348 H2O + histidine + 8 isoleucine + 10 leucine + 7 lysine + 5 methionine + 3 phenylalanine + 5 proline + 3 serine + threonine + 4 tyrosine + 6 valine => 261 ADP + 87 AMP + mitoApo-[ACP] + 261 Pi + 87 PPi in the mitochondria. Acp Protein Assembly, encoded by NDUFAB1. PMID 10049700, 10574970, 11389679, 11557028, 11564694, 12824232, 12930836, 14574404, 16288981, 911815.
- 8 alanine + 3 asparagine + 7 aspartate + 420 ATP + 5 cysteine + 10 glutamate + 5 glutamine + 5 glycine + 420 H2O + histidine + 4 isoleucine + 6 leucine + 12 lysine + 3 methionine + 9 phenylalanine + 3 proline + 7 serine + 4 threonine + tryptophan + tyrosine + 11 valine => 315 ADP + 105 AMP + 315 Pi + 105 PPi + thioredoxin in the cytosol. Adf Protein Assembly (EC 3.1.1.13), encoded by TXN. PMID 14702039, 15164053, 16097034, 1874447, 1998498, 2176490, 2785919, 3170595.
- 11 alanine + 9 arginine + 4 asparagine + 12 aspartate + 664 ATP + 3 cysteine + 6 glutamate + 10 glutamine + 10 glycine + 664 H2O + 3 histidine + 9 isoleucine + 15 leucine + 11 lysine + 4 methionine + 6 phenylalanine + 12 proline + 8 serine + 12 threonine + 2 tryptophan + 2 tyrosine + 17 valine => 498 ADP + 166 AMP + 498 Pi + 166 PPi + thioredoxin in the cytosol. Mtrx Protein Assembly (EC 3.1.1.13), encoded by TXN2. PMID 10591208, 12032145, 12080052, 15461802, 15489334, 16195549.
- 22 alanine + 12 arginine + 12 asparagine + 26 aspartate + 1400 ATP + 6 cysteine + 15 glutamate + 14 glutamine + 18 glycine + 1400 H2O + 9 histidine + 12 isoleucine + 39 leucine + 18 lysine + 8 methionine + 20 phenylalanine + 15 proline + 31 serine + 25 threonine + 7 tryptophan + 13 tyrosine + 28 valine => 1050 ADP + 350 AMP + glycogenin + 1050 Pi + 350 PPi in the cytosol. Glycogenin Protein Assembly, encoded by GYG1. PMID 10395894, 10721716, 15489334, 8602861, 8661012.
- H2O + dihydroceramide pool => sphinganine + R Total in the endoplasmic reticulum. Alkaline Ceramidase 1 (Acer1) Or Alkaline Ceramidase 3 (Acer3), encoded by ACER3.
- ceramide pool + H2O => sphingosine + R Total in the Golgi apparatus. Alkaline Ceramidase 2 (Acer2) Or Alkaline Ceramidase 3 (Acer3), encoded by ACER3.
- benzo[a]pyrene [extracellular] <=> benzo[a]pyrene [boundary]. HMR_7108, no gene assigned.
- naphthalene [extracellular] <=> naphthalene [boundary]. HMR_7110, no gene assigned.
- aflatoxin B1 [extracellular] <=> aflatoxin B1 [boundary]. HMR_7112, no gene assigned.
- trichloroethene [extracellular] <=> trichloroethene [boundary]. HMR_7114, no gene assigned.
- bromobenzene [extracellular] <=> bromobenzene [boundary]. HMR_7116, no gene assigned.
- 7,12-dimethylbenz[a]anthracene [extracellular] <=> 7,12-dimethylbenz[a]anthracene [boundary]. HMR_7118, no gene assigned.
- 4-(n-nitrosomethylamino)-1-(3-pyridyl)-1-butanone [extracellular] <=> 4-(n-nitrosomethylamino)-1-(3-pyridyl)-1-butanone [boundary]. HMR_7120, no gene assigned.
- 1-nitronaphthalene [extracellular] <=> 1-nitronaphthalene [boundary]. HMR_7122, no gene assigned.
- 1,1-dichloroethylene [extracellular] <=> 1,1-dichloroethylene [boundary]. HMR_7124, no gene assigned.
- 1,2-dibromoethane [extracellular] <=> 1,2-dibromoethane [boundary]. HMR_7126, no gene assigned.
- chylomicron [extracellular] <=> chylomicron [boundary]. HMR_9024, no gene assigned.
- propanoate [extracellular] <=> propanoate [boundary]. HMR_9808, no gene assigned.
- butyrate [extracellular] <=> butyrate [boundary]. HMR_9809, no gene assigned.
- valeric acid [extracellular] <=> valeric acid [boundary]. HMR_9810, no gene assigned.
- hexanoic acid [extracellular] <=> hexanoic acid [boundary]. HMR_9811, no gene assigned.
- heptylic acid [extracellular] <=> heptylic acid [boundary]. HMR_9812, no gene assigned.
- octanoic acid [extracellular] <=> octanoic acid [boundary]. HMR_9813, no gene assigned.
- nonanoic acid [extracellular] <=> nonanoic acid [boundary]. HMR_9814, no gene assigned.
- decanoic acid [extracellular] <=> decanoic acid [boundary]. HMR_9815, no gene assigned.
- undecylic acid [extracellular] <=> undecylic acid [boundary]. HMR_9816, no gene assigned.
- NEFA blood pool in [extracellular] <=> NEFA blood pool in [boundary]. HMR_9033, no gene assigned.
- glucose [extracellular] <=> glucose [boundary]. HMR_9034, no gene assigned.
- linoleate [extracellular] <=> linoleate [boundary]. HMR_9035, no gene assigned.
- linolenate [extracellular] <=> linolenate [boundary]. HMR_9036, no gene assigned.
- phytanic acid [extracellular] <=> phytanic acid [boundary]. HMR_9037, no gene assigned.
- histidine [extracellular] <=> histidine [boundary]. HMR_9038, no gene assigned.
- isoleucine [extracellular] <=> isoleucine [boundary]. HMR_9039, no gene assigned.
- leucine [extracellular] <=> leucine [boundary]. HMR_9040, no gene assigned.
- lysine [extracellular] <=> lysine [boundary]. HMR_9041, no gene assigned.
- methionine [extracellular] <=> methionine [boundary]. HMR_9042, no gene assigned.
- phenylalanine [extracellular] <=> phenylalanine [boundary]. HMR_9043, no gene assigned.
- threonine [extracellular] <=> threonine [boundary]. HMR_9044, no gene assigned.
- tryptophan [extracellular] <=> tryptophan [boundary]. HMR_9045, no gene assigned.
- valine [extracellular] <=> valine [boundary]. HMR_9046, no gene assigned.
- H2O [extracellular] <=> H2O [boundary]. HMR_9047, no gene assigned.
- O2 [extracellular] <=> O2 [boundary]. HMR_9048, no gene assigned.
- VLDL [extracellular] <=> VLDL [boundary]. HMR_9049, no gene assigned.
- chylomicron remnant [extracellular] <=> chylomicron remnant [boundary]. HMR_9052, no gene assigned.
- VLDL remnant [extracellular] <=> VLDL remnant [boundary]. HMR_9053, no gene assigned.
- LDL remnant [extracellular] <=> LDL remnant [boundary]. HMR_9055, no gene assigned.
- CO2 [extracellular] <=> CO2 [boundary]. HMR_9058, no gene assigned.
- alanine [extracellular] <=> alanine [boundary]. HMR_9061, no gene assigned.
- asparagine [extracellular] <=> asparagine [boundary]. HMR_9062, no gene assigned.
- glutamine [extracellular] <=> glutamine [boundary]. HMR_9063, no gene assigned.
- tyrosine [extracellular] <=> tyrosine [boundary]. HMR_9064, no gene assigned.
- cysteine [extracellular] <=> cysteine [boundary]. HMR_9065, no gene assigned.
- arginine [extracellular] <=> arginine [boundary]. HMR_9066, no gene assigned.
- glycine [extracellular] <=> glycine [boundary]. HMR_9067, no gene assigned.
- proline [extracellular] <=> proline [boundary]. HMR_9068, no gene assigned.
- serine [extracellular] <=> serine [boundary]. HMR_9069, no gene assigned.
- aspartate [extracellular] <=> aspartate [boundary]. HMR_9070, no gene assigned.
- glutamate [extracellular] <=> glutamate [boundary]. HMR_9071, no gene assigned.
- Pi [extracellular] <=> Pi [boundary]. HMR_9072, no gene assigned.
- NH3 [extracellular] <=> NH3 [boundary]. HMR_9073, no gene assigned.
- sulfate [extracellular] <=> sulfate [boundary]. HMR_9074, no gene assigned.
- urate [extracellular] <=> urate [boundary]. HMR_9075, no gene assigned.
- Fe2+ [extracellular] <=> Fe2+ [boundary]. HMR_9076, no gene assigned.
- Na+ [extracellular] <=> Na+ [boundary]. HMR_9077, no gene assigned.
- HCO3- [extracellular] <=> HCO3- [boundary]. HMR_9078, no gene assigned.
- H+ [extracellular] <=> H+ [boundary]. HMR_9079, no gene assigned.
- zinc [extracellular] <=> zinc [boundary]. HMR_9080, no gene assigned.
- K+ [extracellular] <=> K+ [boundary]. HMR_9081, no gene assigned.
- Ca2+ [extracellular] <=> Ca2+ [boundary]. HMR_9082, no gene assigned.
- choline [extracellular] <=> choline [boundary]. HMR_9083, no gene assigned.
- ethanolamine [extracellular] <=> ethanolamine [boundary]. HMR_9084, no gene assigned.
- glycerol [extracellular] <=> glycerol [boundary]. HMR_9085, no gene assigned.
- acetate [extracellular] <=> acetate [boundary]. HMR_9086, no gene assigned.
- ornithine [extracellular] <=> ornithine [boundary]. HMR_9087, no gene assigned.
- 4-aminobutyrate [extracellular] <=> 4-aminobutyrate [boundary]. HMR_9091, no gene assigned.
- dopamine [extracellular] <=> dopamine [boundary]. HMR_9092, no gene assigned.
- noradrenaline [extracellular] <=> noradrenaline [boundary]. HMR_9093, no gene assigned.
- 5-hydroxy-L-tryptophan [extracellular] <=> 5-hydroxy-L-tryptophan [boundary]. HMR_9094, no gene assigned.
- adrenaline [extracellular] <=> adrenaline [boundary]. HMR_9095, no gene assigned.
- Fe3+ [extracellular] <=> Fe3+ [boundary]. HMR_9096, no gene assigned.
- D-aspartate [extracellular] <=> D-aspartate [boundary]. HMR_9097, no gene assigned.
- D-alanine [extracellular] <=> D-alanine [boundary]. HMR_9098, no gene assigned.
- ethanol [extracellular] <=> ethanol [boundary]. HMR_9099, no gene assigned.
- 5-formyl-THF [extracellular] <=> 5-formyl-THF [boundary]. HMR_9100, no gene assigned.
- PNP [extracellular] <=> PNP [boundary]. HMR_9101, no gene assigned.
- 1-methylnicotinamide [extracellular] <=> 1-methylnicotinamide [boundary]. HMR_9104, no gene assigned.
- thiamin-P [extracellular] <=> thiamin-P [boundary]. HMR_9105, no gene assigned.
- thiamin-PPP [extracellular] <=> thiamin-PPP [boundary]. HMR_9106, no gene assigned.
- heme [extracellular] <=> heme [boundary]. HMR_9107, no gene assigned.
- biotin [extracellular] <=> biotin [boundary]. HMR_9109, no gene assigned.
- biocytin [extracellular] <=> biocytin [boundary]. HMR_9110, no gene assigned.
- heparan sulfate proteoglycan [extracellular] <=> heparan sulfate proteoglycan [boundary]. HMR_9111, no gene assigned.
- keratan sulfate I [extracellular] <=> keratan sulfate I [boundary]. HMR_9113, no gene assigned.
- keratan sulfate I, degradation product 1 [extracellular] <=> keratan sulfate I, degradation product 1 [boundary]. HMR_9114, no gene assigned.
- keratan sulfate II (core 2-linked) [extracellular] <=> keratan sulfate II (core 2-linked) [boundary]. HMR_9115, no gene assigned.
- keratan sulfate II (core 4-linked) [extracellular] <=> keratan sulfate II (core 4-linked) [boundary]. HMR_9116, no gene assigned.
- chondroitin sulfate A (GalNAc4S-GlcA) proteoglycan [extracellular] <=> chondroitin sulfate A (GalNAc4S-GlcA) proteoglycan [boundary]. HMR_9117, no gene assigned.
- chondroitin sulfate B - dermatan sulfate (IdoA2S-GalNAc4S) proteoglycan [extracellular] <=> chondroitin sulfate B - dermatan sulfate (IdoA2S-GalNAc4S) proteoglycan [boundary]. HMR_9118, no gene assigned.
- chondroitin sulfate C (GalNAc6S-GlcA) proteoglycan [extracellular] <=> chondroitin sulfate C (GalNAc6S-GlcA) proteoglycan [boundary]. HMR_9119, no gene assigned.
- chondroitin sulfate D (GlcNAc6S-GlcA2S) proteoglycan [extracellular] <=> chondroitin sulfate D (GlcNAc6S-GlcA2S) proteoglycan [boundary]. HMR_9120, no gene assigned.
- chondroitin sulfate E (GalNAc4,6diS-GlcA) proteoglycan [extracellular] <=> chondroitin sulfate E (GalNAc4,6diS-GlcA) proteoglycan [boundary]. HMR_9121, no gene assigned.
- hyaluronate [extracellular] <=> hyaluronate [boundary]. HMR_9122, no gene assigned.
- de-Fuc form of PA6 [extracellular] <=> de-Fuc form of PA6 [boundary]. HMR_9124, no gene assigned.
- PA6 [extracellular] <=> PA6 [boundary]. HMR_9125, no gene assigned.
- n2m2nmasn [extracellular] <=> n2m2nmasn [boundary]. HMR_9126, no gene assigned.
- estradiol-17beta 3-glucuronide [extracellular] <=> estradiol-17beta 3-glucuronide [boundary]. HMR_9129, no gene assigned.
- acetoacetate [extracellular] <=> acetoacetate [boundary]. HMR_9132, no gene assigned.
- pyruvate [extracellular] <=> pyruvate [boundary]. HMR_9133, no gene assigned.
- (R)-3-hydroxybutanoate [extracellular] <=> (R)-3-hydroxybutanoate [boundary]. HMR_9134, no gene assigned.
- L-lactate [extracellular] <=> L-lactate [boundary]. HMR_9135, no gene assigned.
- D-lactate [extracellular] <=> D-lactate [boundary]. HMR_9136, no gene assigned.
- mannose [extracellular] <=> mannose [boundary]. HMR_9137, no gene assigned.
- fructose [extracellular] <=> fructose [boundary]. HMR_9139, no gene assigned. PMID 9686924.
- galactose [extracellular] <=> galactose [boundary]. HMR_9140, no gene assigned.
- nicotinate [extracellular] <=> nicotinate [boundary]. HMR_9142, no gene assigned.
- riboflavin [extracellular] <=> riboflavin [boundary]. HMR_9143, no gene assigned.
- pantothenate [extracellular] <=> pantothenate [boundary]. HMR_9145, no gene assigned.
- folate [extracellular] <=> folate [boundary]. HMR_9146, no gene assigned. PMID 14739191, 14977409, 14998787, 16109384, 16171773, 16750224.
- iodide [extracellular] <=> iodide [boundary]. HMR_9148, no gene assigned.
- chloride [extracellular] <=> chloride [boundary]. HMR_9150, no gene assigned.
- alpha-tocopherol [extracellular] <=> alpha-tocopherol [boundary]. HMR_9151, no gene assigned.
- alpha-tocotrienol [extracellular] <=> alpha-tocotrienol [boundary]. HMR_9152, no gene assigned.
- gamma-tocopherol [extracellular] <=> gamma-tocopherol [boundary]. HMR_9153, no gene assigned.
- gamma-tocotrienol [extracellular] <=> gamma-tocotrienol [boundary]. HMR_9154, no gene assigned.
- ITP [extracellular] <=> ITP [boundary]. HMR_9155, no gene assigned.
- dITP [extracellular] <=> dITP [boundary]. HMR_9156, no gene assigned.
- ascorbate [extracellular] <=> ascorbate [boundary]. HMR_9158, no gene assigned.
- thiamin [extracellular] <=> thiamin [boundary]. HMR_9159, no gene assigned. PMID 12488043, 14977409.
- hydrogen-cyanide [extracellular] <=> hydrogen-cyanide [boundary]. HMR_9160, no gene assigned.
- homoserine [extracellular] <=> homoserine [boundary]. HMR_9161, no gene assigned. PMID 12930836, 16288981, 911815, 10049700, 10574970, 11389679, 11557028, 11564694, 12824232, 14574404.
- oxalate [extracellular] <=> oxalate [boundary]. HMR_9165, no gene assigned.
- lipoic acid [extracellular] <=> lipoic acid [boundary]. HMR_9167, no gene assigned.
- glucosamine [extracellular] <=> glucosamine [boundary]. HMR_9168, no gene assigned. PMID 12750891.
- selenate [extracellular] <=> selenate [boundary]. HMR_9169, no gene assigned.
- 2-acetyl-1-alkyl-sn-glycero-3-phosphocholine [extracellular] <=> 2-acetyl-1-alkyl-sn-glycero-3-phosphocholine [boundary]. HMR_9171, no gene assigned.
- citrulline [extracellular] <=> citrulline [boundary]. HMR_9201, no gene assigned.
- D-xylose [extracellular] <=> D-xylose [boundary]. HMR_9203, no gene assigned.
- glycophosphatidylinositol-(GPI)-anchored-protein-precursor [extracellular] <=> glycophosphatidylinositol-(GPI)-anchored-protein-precursor [boundary]. HMR_9204, no gene assigned.
- 10-formyl-THF [extracellular] <=> 10-formyl-THF [boundary]. HMR_9205, no gene assigned.
- 10-formyl-THF-glu(5) [extracellular] <=> 10-formyl-THF-glu(5) [boundary]. HMR_9206, no gene assigned.
- 10-formyl-THF-glu(6) [extracellular] <=> 10-formyl-THF-glu(6) [boundary]. HMR_9207, no gene assigned.
- 10-formyl-THF-glu(7) [extracellular] <=> 10-formyl-THF-glu(7) [boundary]. HMR_9208, no gene assigned.
- 2-hydroxybutyrate [extracellular] <=> 2-hydroxybutyrate [boundary]. HMR_9216, no gene assigned.
- L-dopa [extracellular] <=> L-dopa [boundary]. HMR_9219, no gene assigned.
- cGMP [extracellular] <=> cGMP [boundary]. HMR_9220, no gene assigned.
- 5alpha-dihydrotestosterone-glucuronide [extracellular] <=> 5alpha-dihydrotestosterone-glucuronide [boundary]. HMR_9230, no gene assigned.
- pentaglutamyl-folate(DHF) [extracellular] <=> pentaglutamyl-folate(DHF) [boundary]. HMR_9232, no gene assigned.
- 5-methyl-THF [extracellular] <=> 5-methyl-THF [boundary]. HMR_9234, no gene assigned.
- pentaglutamyl-folate(THF) [extracellular] <=> pentaglutamyl-folate(THF) [boundary]. HMR_9235, no gene assigned.
- hexaglutamyl-folate(DHF) [extracellular] <=> hexaglutamyl-folate(DHF) [boundary]. HMR_9236, no gene assigned.
- hexaglutamyl-folate(THF) [extracellular] <=> hexaglutamyl-folate(THF) [boundary]. HMR_9238, no gene assigned.
- heptaglutamyl-folate(DHF) [extracellular] <=> heptaglutamyl-folate(DHF) [boundary]. HMR_9239, no gene assigned.
- heptaglutamyl-folate(THF) [extracellular] <=> heptaglutamyl-folate(THF) [boundary]. HMR_9240, no gene assigned.
- acetone [extracellular] <=> acetone [boundary]. HMR_9243, no gene assigned.
- acetylcholine [extracellular] <=> acetylcholine [boundary]. HMR_9247, no gene assigned.
- adenine [extracellular] <=> adenine [boundary]. HMR_9253, no gene assigned.
- adenosine [extracellular] <=> adenosine [boundary]. HMR_9254, no gene assigned.
- ADP [extracellular] <=> ADP [boundary]. HMR_9255, no gene assigned.
- etiocholan-3alpha-ol-17-one 3-glucuronide [extracellular] <=> etiocholan-3alpha-ol-17-one 3-glucuronide [boundary]. HMR_9257, no gene assigned.
- 1-alkyl-2-lysoglycerol-3-phosphocholine [extracellular] <=> 1-alkyl-2-lysoglycerol-3-phosphocholine [boundary]. HMR_9258, no gene assigned.
- AKG [extracellular] <=> AKG [boundary]. HMR_9259, no gene assigned.
- beta-alanine [extracellular] <=> beta-alanine [boundary]. HMR_9260, no gene assigned.
- AMP [extracellular] <=> AMP [boundary]. HMR_9262, no gene assigned.
- androsterone-glucuronide [extracellular] <=> androsterone-glucuronide [boundary]. HMR_9264, no gene assigned.
- 20alpha-hydroxy-4-pregnen-3-one [extracellular] <=> 20alpha-hydroxy-4-pregnen-3-one [boundary]. HMR_9268, no gene assigned.
- aquacob(III)alamin [extracellular] <=> aquacob(III)alamin [boundary]. HMR_9269, no gene assigned.
- L-arabinose [extracellular] <=> L-arabinose [boundary]. HMR_9270, no gene assigned.
- bilirubin-bisglucuronoside [extracellular] <=> bilirubin-bisglucuronoside [boundary]. HMR_9271, no gene assigned.
- bilirubin-monoglucuronoside [extracellular] <=> bilirubin-monoglucuronoside [boundary]. HMR_9272, no gene assigned.
- cAMP [extracellular] <=> cAMP [boundary]. HMR_9275, no gene assigned.
- cys-gly [extracellular] <=> cys-gly [boundary]. HMR_9279, no gene assigned.
- glycocholate [extracellular] <=> glycocholate [boundary]. HMR_9281, no gene assigned.
- taurocholate [extracellular] <=> taurocholate [boundary]. HMR_9282, no gene assigned.
- glycochenodeoxycholate [extracellular] <=> glycochenodeoxycholate [boundary]. HMR_9283, no gene assigned.
- taurochenodeoxycholate [extracellular] <=> taurochenodeoxycholate [boundary]. HMR_9284, no gene assigned.
- cholesterol [extracellular] <=> cholesterol [boundary]. HMR_9285, no gene assigned.
- citrate [extracellular] <=> citrate [boundary]. HMR_9286, no gene assigned.
- CMP [extracellular] <=> CMP [boundary]. HMR_9287, no gene assigned.
- L-carnitine [extracellular] <=> L-carnitine [boundary]. HMR_9292, no gene assigned.
- cortisol [extracellular] <=> cortisol [boundary]. HMR_9293, no gene assigned.
- cytidine [extracellular] <=> cytidine [boundary]. HMR_9295, no gene assigned.
- deoxycytidine [extracellular] <=> deoxycytidine [boundary]. HMR_9296, no gene assigned.
- deoxyadenosine [extracellular] <=> deoxyadenosine [boundary]. HMR_9297, no gene assigned.
- deoxyguanosine [extracellular] <=> deoxyguanosine [boundary]. HMR_9300, no gene assigned.
- dehydroascorbic acid [extracellular] <=> dehydroascorbic acid [boundary]. HMR_9301, no gene assigned.
- dehydroepiandrosterone sulfate [extracellular] <=> dehydroepiandrosterone sulfate [boundary]. HMR_9302, no gene assigned.
- dihydrofolate [extracellular] <=> dihydrofolate [boundary]. HMR_9303, no gene assigned.
- digalactosylceramidesulfate [extracellular] <=> digalactosylceramidesulfate [boundary]. HMR_9304, no gene assigned.
- deoxyinosine [extracellular] <=> deoxyinosine [boundary]. HMR_9305, no gene assigned.
- deoxyuridine [extracellular] <=> deoxyuridine [boundary]. HMR_9310, no gene assigned.
- 16-glucuronide-estriol [extracellular] <=> 16-glucuronide-estriol [boundary]. HMR_9315, no gene assigned.
- estrone 3-sulfate [extracellular] <=> estrone 3-sulfate [boundary]. HMR_9317, no gene assigned.
- formate [extracellular] <=> formate [boundary]. HMR_9318, no gene assigned.
- 6-deoxy-L-galactose [extracellular] <=> 6-deoxy-L-galactose [boundary]. HMR_9330, no gene assigned.
- globoside [extracellular] <=> globoside [boundary]. HMR_9336, no gene assigned.
- (5-L-glutamyl)-L-amino acid [extracellular] <=> (5-L-glutamyl)-L-amino acid [boundary]. HMR_9338, no gene assigned.
- GDP [extracellular] <=> GDP [boundary]. HMR_9340, no gene assigned.
- GMP [extracellular] <=> GMP [boundary]. HMR_9343, no gene assigned.
- GQ1b [extracellular] <=> GQ1b [boundary]. HMR_9346, no gene assigned.
- guanosine [extracellular] <=> guanosine [boundary]. HMR_9348, no gene assigned.
- GSSG [extracellular] <=> GSSG [boundary]. HMR_9350, no gene assigned.
- GSH [extracellular] <=> GSH [boundary]. HMR_9351, no gene assigned.
- GTP [extracellular] <=> GTP [boundary]. HMR_9352, no gene assigned.
- H2O2 [extracellular] <=> H2O2 [boundary]. HMR_9354, no gene assigned.
- IDP [extracellular] <=> IDP [boundary]. HMR_9359, no gene assigned.
- IMP [extracellular] <=> IMP [boundary]. HMR_9360, no gene assigned.
- inositol [extracellular] <=> inositol [boundary]. HMR_9361, no gene assigned.
- inosine [extracellular] <=> inosine [boundary]. HMR_9362, no gene assigned.
- cystine [extracellular] <=> cystine [boundary]. HMR_9363, no gene assigned.
- leukotriene C4 [extracellular] <=> leukotriene C4 [boundary]. HMR_9366, no gene assigned.
- LTD4 [extracellular] <=> LTD4 [boundary]. HMR_9367, no gene assigned.
- maltose [extracellular] <=> maltose [boundary]. HMR_9370, no gene assigned.
- maltotriose [extracellular] <=> maltotriose [boundary]. HMR_9371, no gene assigned.
- methanol [extracellular] <=> methanol [boundary]. HMR_9372, no gene assigned.
- O2- [extracellular] <=> O2- [boundary]. HMR_9383, no gene assigned.
- hydroxide [extracellular] <=> hydroxide [boundary]. HMR_9386, no gene assigned.
- progesterone [extracellular] <=> progesterone [boundary]. HMR_9393, no gene assigned.
- D-proline [extracellular] <=> D-proline [boundary]. HMR_9394, no gene assigned.
- prostaglandin E1 [extracellular] <=> prostaglandin E1 [boundary]. HMR_9396, no gene assigned.
- prostaglandin E2 [extracellular] <=> prostaglandin E2 [boundary]. HMR_9397, no gene assigned.
- prostaglandin F2alpha [extracellular] <=> prostaglandin F2alpha [boundary]. HMR_9398, no gene assigned.
- pyridoxamine [extracellular] <=> pyridoxamine [boundary]. HMR_9399, no gene assigned.
- retinoate [extracellular] <=> retinoate [boundary]. HMR_9404, no gene assigned.
- sphingosine-1-phosphate [extracellular] <=> sphingosine-1-phosphate [boundary]. HMR_9411, no gene assigned.
- serotonin [extracellular] <=> serotonin [boundary]. HMR_9412, no gene assigned.
- sucrose [extracellular] <=> sucrose [boundary]. HMR_9416, no gene assigned.
- D-tagatose [extracellular] <=> D-tagatose [boundary]. HMR_9417, no gene assigned.
- taurine [extracellular] <=> taurine [boundary]. HMR_9418, no gene assigned.
- THF [extracellular] <=> THF [boundary]. HMR_9421, no gene assigned.
- thymidine [extracellular] <=> thymidine [boundary]. HMR_9423, no gene assigned.
- thyroxine [extracellular] <=> thyroxine [boundary]. HMR_9424, no gene assigned.
- trehalose [extracellular] <=> trehalose [boundary]. HMR_9426, no gene assigned.
- triiodothyronine [extracellular] <=> triiodothyronine [boundary]. HMR_9427, no gene assigned.
- testosterone glucuronide [extracellular] <=> testosterone glucuronide [boundary]. HMR_9430, no gene assigned.
- UDP [extracellular] <=> UDP [boundary]. HMR_9435, no gene assigned.
- UMP [extracellular] <=> UMP [boundary]. HMR_9436, no gene assigned.
- urea [extracellular] <=> urea [boundary]. HMR_9438, no gene assigned.
- uridine [extracellular] <=> uridine [boundary]. HMR_9439, no gene assigned.
- UTP [extracellular] <=> UTP [boundary]. HMR_9440, no gene assigned.
- 16-hydroxyhexadecanoic acid [extracellular] <=> 16-hydroxyhexadecanoic acid [boundary]. HMR_9445, no gene assigned.
- galactosylglycerol [extracellular] <=> galactosylglycerol [boundary]. HMR_9447, no gene assigned.
- maltodecaose [extracellular] <=> maltodecaose [boundary]. HMR_9448, no gene assigned.
- XTP [extracellular] <=> XTP [boundary]. HMR_9450, no gene assigned.
- etiocholanolone [extracellular] <=> etiocholanolone [boundary]. HMR_9453, no gene assigned.
- ADP-glucose [extracellular] <=> ADP-glucose [boundary]. HMR_9456, no gene assigned.
- ADP-mannose [extracellular] <=> ADP-mannose [boundary]. HMR_9457, no gene assigned.
- D-ribulose [extracellular] <=> D-ribulose [boundary]. HMR_9458, no gene assigned.
- 4-nitrophenyl-phosphate [extracellular] <=> 4-nitrophenyl-phosphate [boundary]. HMR_9682, no gene assigned.
- 5-L-gamma-glutamyl [extracellular] <=> 5-L-gamma-glutamyl [boundary]. HMR_9683, no gene assigned.
- D-glucitol [extracellular] <=> D-glucitol [boundary]. HMR_9685, no gene assigned.
- spermine dialdehyde [extracellular] <=> spermine dialdehyde [boundary]. HMR_9692, no gene assigned.
- coproporphyrin III [extracellular] <=> coproporphyrin III [boundary]. HMR_9702, no gene assigned.
- spermine [extracellular] <=> spermine [boundary]. HMR_9715, no gene assigned.
- cholesterol-ester pool [lysosome] <=> cholesterol-ester pool [boundary]. HMR_9736, no gene assigned.
- cholesterol-ester pool [extracellular] <=> cholesterol-ester pool [boundary]. Exchange of Cholesterol Ester (from FullR2), no gene assigned.
- L-asparagine [lysosome] => L-asparagine [boundary]. Demand for Asn-X-Ser/Thr, Lysosomal, no gene assigned. Closed in the default model.
- alpha-tocotrienol [cytosol] => alpha-tocotrienol [boundary]. Demand for Alpha-Tocotrienol, no gene assigned. Closed in the default model.
- dATP [mitochondria] => dATP [boundary]. Demand for dATP, no gene assigned. Closed in the default model.
- dATP [nucleus] => dATP [boundary]. Demand for dATP, Nuclear, no gene assigned. Closed in the default model.
- dCTP [mitochondria] => dCTP [boundary]. Demand for dCTP, no gene assigned. Closed in the default model.
- dCTP [nucleus] => dCTP [boundary]. Demand for dCTP, Nuclear, no gene assigned. Closed in the default model.
- dem2emgacpail [endoplasmic reticulum] => dem2emgacpail [boundary]. Demand for  Deacylated-(Phosphoethanolaminyl-Dimannosyl),(Phosphoethanolaminyl)-Mannosyl-Glucosaminyl-Acylphosphatidylinositol,  Endoplasmatic Reticulum, no gene assigned. Closed in the default model.
- dgpi [endoplasmic reticulum] => dgpi [boundary]. Demand for  Deacylated-Glycophosphatidylinositol (Gpi)-Anchored Protein,  Endoplasmatic Reticulum, no gene assigned. Closed in the default model.
- dGTP [mitochondria] => dGTP [boundary]. Demand for dGTP, Mitochondrial, no gene assigned. Closed in the default model.
- dGTP [extracellular] <=> dGTP [boundary]. Exchange of dGTP, no gene assigned.
- dGTP [nucleus] => dGTP [boundary]. Demand for dGTP, Nuclear, no gene assigned. Closed in the default model.
- dTTP [mitochondria] => dTTP [boundary]. Demand for dTTP, no gene assigned. Closed in the default model.
- dTTP [extracellular] <=> dTTP [boundary]. Exchange of dTTP, no gene assigned.
- dTTP [nucleus] => dTTP [boundary]. Demand for dTTP, Nuclear, no gene assigned. Closed in the default model.
- ethanolamine-phosphate [endoplasmic reticulum] => ethanolamine-phosphate [boundary]. Demand for Ethanolamine Phosphate, no gene assigned. Closed in the default model.
- gpi [endoplasmic reticulum] => gpi [boundary]. Demand for  Glycophosphatidylinositol (Gpi) Signal Sequence (C-Terminal Peptide),  Endoplasmatic Reticulum, no gene assigned. Closed in the default model.
- m3gacpail [endoplasmic reticulum] => m3gacpail [boundary]. Demand for  Phosphoethanolaminyl-Trimannosyl-Glucosaminyl-Acylphosphatidylinositol (H6),  Endoplasmatic Reticulum, no gene assigned. Closed in the default model.
- mem2emgacpail [endoplasmic reticulum] => mem2emgacpail [boundary]. Demand for  ({[(mannosyl),(phosphoethanolaminyl)]-dimannosyl},{phosphoethanolaminyl})-mannosyl-glucosaminyl-acylphosphatidylinositol-Protein (M4B),  Endoplasmatic Reticulum, no gene assigned. Closed in the default model.
- Protein-Linked Serine Or Threonine Residue (O-Glycosylation Site) [lysosome] => Protein-Linked Serine Or Threonine Residue (O-Glycosylation Site) [boundary]. Demand for Ser/Thr, Lysosomal, no gene assigned. Closed in the default model.
- L-serine [lysosome] => L-serine [boundary]. Demand for Ser-Gly/Ala-X-Gly, Lysosomal, no gene assigned. Closed in the default model.
- spermine [cytosol] => spermine [boundary]. Demand for  Spermine,  Cytosolic, no gene assigned. Closed in the default model.
- T-antigen [Golgi apparatus] => T-antigen [boundary]. Demand for  T-Antigen (Core 1),  Golgi Apparatus, no gene assigned. Closed in the default model.
- gamma-tocopherol [cytosol] => gamma-tocopherol [boundary]. Demand for Gamma-Tocopherol, no gene assigned. Closed in the default model.
- adrenic acid [extracellular] <=> adrenic acid [boundary]. Exchange of Adrenic Acid, no gene assigned.
- eicosanoate [extracellular] <=> eicosanoate [boundary]. Exchange of Arachidate, no gene assigned.
- arachidonate [extracellular] <=> arachidonate [boundary]. Exchange of Nc20:4, no gene assigned.
- ATP [extracellular] <=> ATP [boundary]. Exchange of ATP, no gene assigned.
- DPA [extracellular] <=> DPA [boundary]. Exchange of Clupanodonic Acid (Docosapentaenoic (N-3)), no gene assigned.
- DHA [extracellular] <=> DHA [boundary]. Exchange of Nc22:6, no gene assigned.
- 1,2-diacylglycerol-LD-TAG pool [extracellular] <=> 1,2-diacylglycerol-LD-TAG pool [boundary]. Exchange of Diglyceride, no gene assigned.
- (4Z,7Z,10Z,13Z,16Z)-DPA [extracellular] <=> (4Z,7Z,10Z,13Z,16Z)-DPA [boundary]. Exchange of Docosa-4, 7, 10, 13, 16-Pentaenoic Acid (N-6), no gene assigned.
- dihomo-gamma-linolenate [extracellular] <=> dihomo-gamma-linolenate [boundary]. Exchange of Dihomo-Gamma-Linolenic Acid (N-6), no gene assigned.
- omega-3-arachidonic acid [extracellular] <=> omega-3-arachidonic acid [boundary]. Exchange of Eicosatetranoic Acid, no gene assigned.
- elaidate [extracellular] <=> elaidate [boundary]. Exchange of Elaidic Acid, no gene assigned.
- glycogenin G4G7 [extracellular] <=> glycogenin G4G7 [boundary]. Exchange of Glycogen, Structure 2 (Glycogenin-1, 6-{7[1, 4-Glc], 4[1, 4-Glc]}), no gene assigned.
- Glycogen, Structure 4 (Glycogenin-1,6-{2[1,4-Glc], [1,4-Glc]}) [extracellular] <=> Glycogen, Structure 4 (Glycogenin-1,6-{2[1,4-Glc], [1,4-Glc]}) [boundary]. Exchange of Glycogen, Structure 4 (Glycogenin-1, 6-{2[1, 4-Glc], [1, 4-Glc]}), no gene assigned.
- palmitate [extracellular] <=> palmitate [boundary]. Exchange of Hexadecanoate (N-C16:0), no gene assigned.
- palmitolate [extracellular] <=> palmitolate [boundary]. Exchange of Hexadecenoate (N-C16:1), no gene assigned.
- cerotic acid [extracellular] <=> cerotic acid [boundary]. Exchange of Hexacosanoate (N-C26:0), no gene assigned.
- histamine [extracellular] <=> histamine [boundary]. Exchange of Histamine, no gene assigned.
- margaric acid [extracellular] <=> margaric acid [boundary]. Exchange of Heptadecanoate, no gene assigned.
- lignocerate [extracellular] <=> lignocerate [boundary]. Exchange of Lignoceric Acid, no gene assigned.
- (6Z,9Z)-octadecadienoic acid [extracellular] <=> (6Z,9Z)-octadecadienoic acid [boundary]. Exchange of Linoelaidic Acid, no gene assigned.
- gamma-linolenate [extracellular] <=> gamma-linolenate [boundary]. Exchange of Gamma-Linolenic Acid, no gene assigned.